One subsystem of Thioalkalivibrio_SEED_model (Leosair/MetNet), a genome-scale metabolic model of an organism or community that the file does not name: 3 reactions and 2 genes.
The model file names no subsystems; reactions are grouped by the subsystem or pathway that their identifiers have in BiGG, VMH, KEGG or MetaCyc, so a group may be only a fragment of its pathway.

reaction | equation | compartment | EC | gene rule | PMID
alanine racemase | L-Alanine ⇌ D-Alanine | cytosol_0 | 5.1.1.1 | fig.6666666.1085916.peg.2349 | -
D-Alanine:2-oxoglutarate aminotransferase | 2-Oxoglutarate + D-Alanine ⇌ Pyruvate + D-Glutamate | cytosol_0 | 2.6.1.21 | fig.6666666.1085916.peg.3338 | -
D-AlanineD-Alanine ligase (ADP-forming) | 2 D-Alanine + ATP → Phosphate + ADP + Ala-Ala + H+ | cytosol_0 | 6.3.2.4 | unknown gene | -

Genes: fig.6666666.1085916.peg.3338, fig.6666666.1085916.peg.2349

Subsystem: D-Alanine metabolism